A KEGG organism pathway
Organism: Microbulbifer hydrolyticus (Prokaryotes > Bacteria > other Gammaproteobacteria > Microbulbifer)
Genes are placed on KEGG's reference pathway by orthology. The organism may not use every step.

[Reaction sequence 1]
(1) Acetyl-[acyl-carrier protein] + Malonyl-[acyl-carrier protein] => Acetoacetyl-[acp]. Acetyl-[acyl-carrier protein] + Malonyl-[acyl-carrier protein] <=> Acetoacetyl-[acp] + CO2 + Acyl-carrier protein (R04355, EC 2.3.1.179, 2.3.1.41). Catalysed by 3-oxoacyl-[acyl-carrier-protein] synthase I: fabB (GTQ55_14560); 3-oxoacyl-[acyl-carrier-protein] synthase II: fabF (GTQ55_09405).
(2) Acetoacetyl-[acp] => (3R)-3-Hydroxybutanoyl-[acyl-carrier protein]. (3R)-3-Hydroxybutanoyl-[acyl-carrier protein] + NADP+ <=> Acetoacetyl-[acp] + NADPH + H+ (R04533, EC 1.1.1.100). Catalysed by 3-oxoacyl-[acyl-carrier protein] reductase: GTQ55_05965, GTQ55_08280, fabG (GTQ55_09415).
(3) (3R)-3-Hydroxybutanoyl-[acyl-carrier protein] => But-2-enoyl-[acyl-carrier protein]. (3R)-3-Hydroxybutanoyl-[acyl-carrier protein] <=> But-2-enoyl-[acyl-carrier protein] + H2O (R04428, EC 4.2.1.59). Catalysed by 3-hydroxyacyl-[acyl-carrier protein] dehydratase / trans-2-decenoyl-[acyl-carrier protein] isomerase: fabA (GTQ55_14555); 3-hydroxyacyl-[acyl-carrier-protein] dehydratase: fabZ (GTQ55_11350).
(4) But-2-enoyl-[acyl-carrier protein] => Butyryl-[acp]. Butyryl-[acp] + NAD+ <=> But-2-enoyl-[acyl-carrier protein] + NADH + H+ (R04429, EC 1.3.1.9). Catalysed by enoyl-[acyl-carrier protein] reductase / trans-2-enoyl-CoA reductase (NAD+): fabV (GTQ55_13585).
(5) Butyryl-[acp] + Malonyl-[acyl-carrier protein] => 3-Oxohexanoyl-[acp]. Butyryl-[acp] + Malonyl-[acyl-carrier protein] <=> 3-Oxohexanoyl-[acp] + CO2 + Acyl-carrier protein (R04952, EC 2.3.1.179, 2.3.1.41). Catalysed by 3-oxoacyl-[acyl-carrier-protein] synthase I: fabB; 3-oxoacyl-[acyl-carrier-protein] synthase II: fabF.
(6) 3-Oxohexanoyl-[acp] => (3R)-3-Hydroxyhexanoyl-[acyl-carrier protein]. (3R)-3-Hydroxyhexanoyl-[acyl-carrier protein] + NADP+ <=> 3-Oxohexanoyl-[acp] + NADPH + H+ (R04953, EC 1.1.1.100). Catalysed by 3-oxoacyl-[acyl-carrier protein] reductase: GTQ55_05965, GTQ55_08280, fabG.
(7) (3R)-3-Hydroxyhexanoyl-[acyl-carrier protein] => trans-Hex-2-enoyl-[acp]. (3R)-3-Hydroxyhexanoyl-[acyl-carrier protein] <=> trans-Hex-2-enoyl-[acp] + H2O (R04954, EC 4.2.1.59). Catalysed by 3-hydroxyacyl-[acyl-carrier protein] dehydratase / trans-2-decenoyl-[acyl-carrier protein] isomerase: fabA; 3-hydroxyacyl-[acyl-carrier-protein] dehydratase: fabZ.
(8) trans-Hex-2-enoyl-[acp] => Hexanoyl-[acp]. Hexanoyl-[acp] + NAD+ <=> trans-Hex-2-enoyl-[acp] + NADH + H+ (R04955, EC 1.3.1.9). Catalysed by enoyl-[acyl-carrier protein] reductase / trans-2-enoyl-CoA reductase (NAD+): fabV.
(9) Hexanoyl-[acp] + Malonyl-[acyl-carrier protein] => 3-Oxooctanoyl-[acp]. Hexanoyl-[acp] + Malonyl-[acyl-carrier protein] <=> 3-Oxooctanoyl-[acp] + CO2 + Acyl-carrier protein (R04957, EC 2.3.1.179, 2.3.1.41). Catalysed by 3-oxoacyl-[acyl-carrier-protein] synthase I: fabB; 3-oxoacyl-[acyl-carrier-protein] synthase II: fabF.
(10) 3-Oxooctanoyl-[acp] => (3R)-3-Hydroxyoctanoyl-[acyl-carrier protein]. (3R)-3-Hydroxyoctanoyl-[acyl-carrier protein] + NADP+ <=> 3-Oxooctanoyl-[acp] + NADPH + H+ (R04536, EC 1.1.1.100). Catalysed by 3-oxoacyl-[acyl-carrier protein] reductase: GTQ55_05965, GTQ55_08280, fabG.
(11) (3R)-3-Hydroxyoctanoyl-[acyl-carrier protein] => trans-Oct-2-enoyl-[acp]. (3R)-3-Hydroxyoctanoyl-[acyl-carrier protein] <=> trans-Oct-2-enoyl-[acp] + H2O (R04537, EC 4.2.1.59). Catalysed by 3-hydroxyacyl-[acyl-carrier protein] dehydratase / trans-2-decenoyl-[acyl-carrier protein] isomerase: fabA; 3-hydroxyacyl-[acyl-carrier-protein] dehydratase: fabZ.
(12) trans-Oct-2-enoyl-[acp] => Octanoyl-[acp]. Octanoyl-[acp] + NAD+ <=> trans-Oct-2-enoyl-[acp] + NADH + H+ (R04958, EC 1.3.1.9). Catalysed by enoyl-[acyl-carrier protein] reductase / trans-2-enoyl-CoA reductase (NAD+): fabV.
(13) Octanoyl-[acp] + Malonyl-[acyl-carrier protein] => 3-Oxodecanoyl-[acp]. Octanoyl-[acp] + Malonyl-[acyl-carrier protein] <=> 3-Oxodecanoyl-[acp] + CO2 + Acyl-carrier protein (R04960, EC 2.3.1.179, 2.3.1.41). Catalysed by 3-oxoacyl-[acyl-carrier-protein] synthase I: fabB; 3-oxoacyl-[acyl-carrier-protein] synthase II: fabF.
(14) 3-Oxodecanoyl-[acp] => (3R)-3-Hydroxydecanoyl-[acyl-carrier protein]. (3R)-3-Hydroxydecanoyl-[acyl-carrier protein] + NADP+ <=> 3-Oxodecanoyl-[acp] + NADPH (R04534, EC 1.1.1.100). Catalysed by 3-oxoacyl-[acyl-carrier protein] reductase: GTQ55_05965, GTQ55_08280, fabG.
(15) (3R)-3-Hydroxydecanoyl-[acyl-carrier protein] => trans-Dec-2-enoyl-[acp]. (3R)-3-Hydroxydecanoyl-[acyl-carrier protein] <=> trans-Dec-2-enoyl-[acp] + H2O (R04535, EC 4.2.1.59). Catalysed by 3-hydroxyacyl-[acyl-carrier protein] dehydratase / trans-2-decenoyl-[acyl-carrier protein] isomerase: fabA; 3-hydroxyacyl-[acyl-carrier-protein] dehydratase: fabZ.
(16) trans-Dec-2-enoyl-[acp] => Decanoyl-[acp]. Decanoyl-[acp] + NAD+ <=> trans-Dec-2-enoyl-[acp] + NADH + H+ (R04961, EC 1.3.1.9). Catalysed by enoyl-[acyl-carrier protein] reductase / trans-2-enoyl-CoA reductase (NAD+): fabV.
(17) Decanoyl-[acp] + Malonyl-[acyl-carrier protein] => 3-Oxododecanoyl-[acp]. Decanoyl-[acp] + Malonyl-[acyl-carrier protein] <=> 3-Oxododecanoyl-[acp] + CO2 + Acyl-carrier protein (R04963, EC 2.3.1.179, 2.3.1.41). Catalysed by 3-oxoacyl-[acyl-carrier-protein] synthase I: fabB; 3-oxoacyl-[acyl-carrier-protein] synthase II: fabF.
(18) 3-Oxododecanoyl-[acp] => (3R)-3-Hydroxydodecanoyl-[acyl-carrier protein]. (3R)-3-Hydroxydodecanoyl-[acyl-carrier protein] + NADP+ <=> 3-Oxododecanoyl-[acp] + NADPH + H+ (R04964, EC 1.1.1.100). Catalysed by 3-oxoacyl-[acyl-carrier protein] reductase: GTQ55_05965, GTQ55_08280, fabG.
(19) (3R)-3-Hydroxydodecanoyl-[acyl-carrier protein] => trans-Dodec-2-enoyl-[acp]. (3R)-3-Hydroxydodecanoyl-[acyl-carrier protein] <=> trans-Dodec-2-enoyl-[acp] + H2O (R04965, EC 4.2.1.59). Catalysed by 3-hydroxyacyl-[acyl-carrier protein] dehydratase / trans-2-decenoyl-[acyl-carrier protein] isomerase: fabA; 3-hydroxyacyl-[acyl-carrier-protein] dehydratase: fabZ.
(20) trans-Dodec-2-enoyl-[acp] => Dodecanoyl-[acyl-carrier protein]. Dodecanoyl-[acyl-carrier protein] + NAD+ <=> trans-Dodec-2-enoyl-[acp] + NADH + H+ (R04724, EC 1.3.1.9). Catalysed by enoyl-[acyl-carrier protein] reductase / trans-2-enoyl-CoA reductase (NAD+): fabV.
(21) Dodecanoyl-[acyl-carrier protein] + Malonyl-[acyl-carrier protein] => 3-Oxotetradecanoyl-[acp]. Dodecanoyl-[acyl-carrier protein] + Malonyl-[acyl-carrier protein] <=> 3-Oxotetradecanoyl-[acp] + CO2 + Acyl-carrier protein (R04726, EC 2.3.1.179, 2.3.1.41). Catalysed by 3-oxoacyl-[acyl-carrier-protein] synthase I: fabB; 3-oxoacyl-[acyl-carrier-protein] synthase II: fabF.
(22) 3-Oxotetradecanoyl-[acp] => (3R)-3-Hydroxytetradecanoyl-[acyl-carrier protein]. (3R)-3-Hydroxytetradecanoyl-[acyl-carrier protein] + NADP+ <=> 3-Oxotetradecanoyl-[acp] + NADPH + H+ (R04566, EC 1.1.1.100). Catalysed by 3-oxoacyl-[acyl-carrier protein] reductase: GTQ55_05965, GTQ55_08280, fabG.
(23) (3R)-3-Hydroxytetradecanoyl-[acyl-carrier protein] => trans-Tetradec-2-enoyl-[acp]. (3R)-3-Hydroxytetradecanoyl-[acyl-carrier protein] <=> trans-Tetradec-2-enoyl-[acp] + H2O (R04568, EC 4.2.1.59). Catalysed by 3-hydroxyacyl-[acyl-carrier protein] dehydratase / trans-2-decenoyl-[acyl-carrier protein] isomerase: fabA; 3-hydroxyacyl-[acyl-carrier-protein] dehydratase: fabZ.
(24) trans-Tetradec-2-enoyl-[acp] => Tetradecanoyl-[acp]. Tetradecanoyl-[acp] + NAD+ <=> trans-Tetradec-2-enoyl-[acp] + NADH + H+ (R04966, EC 1.3.1.9). Catalysed by enoyl-[acyl-carrier protein] reductase / trans-2-enoyl-CoA reductase (NAD+): fabV.
(25) Tetradecanoyl-[acp] + Malonyl-[acyl-carrier protein] => 3-Oxohexadecanoyl-[acp]. Tetradecanoyl-[acp] + Malonyl-[acyl-carrier protein] <=> 3-Oxohexadecanoyl-[acp] + CO2 + Acyl-carrier protein (R04968, EC 2.3.1.179, 2.3.1.41). Catalysed by 3-oxoacyl-[acyl-carrier-protein] synthase I: fabB; 3-oxoacyl-[acyl-carrier-protein] synthase II: fabF.
(26) 3-Oxohexadecanoyl-[acp] => (3R)-3-Hydroxypalmitoyl-[acyl-carrier protein]. (3R)-3-Hydroxypalmitoyl-[acyl-carrier protein] + NADP+ <=> 3-Oxohexadecanoyl-[acp] + NADPH + H+ (R04543, EC 1.1.1.100). Catalysed by 3-oxoacyl-[acyl-carrier protein] reductase: GTQ55_05965, GTQ55_08280, fabG.
(27) (3R)-3-Hydroxypalmitoyl-[acyl-carrier protein] => trans-Hexadec-2-enoyl-[acp]. (3R)-3-Hydroxypalmitoyl-[acyl-carrier protein] <=> trans-Hexadec-2-enoyl-[acp] + H2O (R04544, EC 4.2.1.59). Catalysed by 3-hydroxyacyl-[acyl-carrier protein] dehydratase / trans-2-decenoyl-[acyl-carrier protein] isomerase: fabA; 3-hydroxyacyl-[acyl-carrier-protein] dehydratase: fabZ.
(28) trans-Hexadec-2-enoyl-[acp] => Hexadecanoyl-[acp]. Hexadecanoyl-[acp] + NAD+ <=> trans-Hexadec-2-enoyl-[acp] + NADH + H+ (R04969, EC 1.3.1.9). Catalysed by enoyl-[acyl-carrier protein] reductase / trans-2-enoyl-CoA reductase (NAD+): fabV.

[Reaction sequence 2 (genes listed for only part of it)]
(1) Palmitoyl-CoA => trans-Hexadec-2-enoyl-CoA. Palmitoyl-CoA + FAD <=> trans-Hexadec-2-enoyl-CoA + FADH2 (R01279, EC 1.3.8.7, 1.3.8.8, 1.3.99.-). Catalysed by acyl-CoA dehydrogenase: GTQ55_07035; long-chain-acyl-CoA dehydrogenase: GTQ55_02795; acyl-CoA dehydrogenase: GTQ55_09260.
(2) trans-Hexadec-2-enoyl-CoA <=> (S)-3-Hydroxyhexadecanoyl-CoA. (S)-3-Hydroxyhexadecanoyl-CoA <=> trans-Hexadec-2-enoyl-CoA + H2O (R04738, EC 4.2.1.17). Catalysed by 3-hydroxyacyl-CoA dehydrogenase / enoyl-CoA hydratase / 3-hydroxybutyryl-CoA epimerase: GTQ55_10550; 3-hydroxyacyl-CoA dehydrogenase / enoyl-CoA hydratase / 3-hydroxybutyryl-CoA epimerase / enoyl-CoA isomerase: fadB (GTQ55_07580).
(3) (S)-3-Hydroxyhexadecanoyl-CoA <=> 3-Oxopalmitoyl-CoA. (S)-3-Hydroxyhexadecanoyl-CoA + NAD+ <=> 3-Oxopalmitoyl-CoA + NADH + H+ (R04737, EC 1.1.1.35). Catalysed by 3-hydroxyacyl-CoA dehydrogenase / enoyl-CoA hydratase / 3-hydroxybutyryl-CoA epimerase: GTQ55_10550; 3-hydroxyacyl-CoA dehydrogenase / enoyl-CoA hydratase / 3-hydroxybutyryl-CoA epimerase / enoyl-CoA isomerase: fadB.
(4) 3-Oxopalmitoyl-CoA <=> Tetradecanoyl-CoA + Acetyl-CoA. Tetradecanoyl-CoA + Acetyl-CoA <=> CoA + 3-Oxopalmitoyl-CoA (R03991, EC 2.3.1.16). Catalysed by acetyl-CoA acyltransferase: GTQ55_07065, fadA (GTQ55_07585).
(5) Tetradecanoyl-CoA => trans-Tetradec-2-enoyl-CoA. Tetradecanoyl-CoA + FAD <=> trans-Tetradec-2-enoyl-CoA + FADH2 (R03990, EC 1.3.8.7, 1.3.8.8, 1.3.99.-). Catalysed by acyl-CoA dehydrogenase: GTQ55_07035; long-chain-acyl-CoA dehydrogenase: GTQ55_02795; acyl-CoA dehydrogenase: GTQ55_09260.
(6) trans-Tetradec-2-enoyl-CoA <=> (S)-3-Hydroxytetradecanoyl-CoA. (S)-3-Hydroxytetradecanoyl-CoA <=> trans-Tetradec-2-enoyl-CoA + H2O (R04740, EC 4.2.1.17). Catalysed by 3-hydroxyacyl-CoA dehydrogenase / enoyl-CoA hydratase / 3-hydroxybutyryl-CoA epimerase: GTQ55_10550; 3-hydroxyacyl-CoA dehydrogenase / enoyl-CoA hydratase / 3-hydroxybutyryl-CoA epimerase / enoyl-CoA isomerase: fadB.
(7) (S)-3-Hydroxytetradecanoyl-CoA <=> 3-Oxotetradecanoyl-CoA. (S)-3-Hydroxytetradecanoyl-CoA + NAD+ <=> 3-Oxotetradecanoyl-CoA + NADH (R04739, EC 1.1.1.35). Catalysed by 3-hydroxyacyl-CoA dehydrogenase / enoyl-CoA hydratase / 3-hydroxybutyryl-CoA epimerase: GTQ55_10550; 3-hydroxyacyl-CoA dehydrogenase / enoyl-CoA hydratase / 3-hydroxybutyryl-CoA epimerase / enoyl-CoA isomerase: fadB.
(8) 3-Oxotetradecanoyl-CoA <=> Lauroyl-CoA + Acetyl-CoA. Lauroyl-CoA + Acetyl-CoA <=> CoA + 3-Oxotetradecanoyl-CoA (R03858, EC 2.3.1.16). Catalysed by acetyl-CoA acyltransferase: GTQ55_07065, fadA.
(9) Lauroyl-CoA => 2-trans-Dodecenoyl-CoA. Lauroyl-CoA + FAD <=> 2-trans-Dodecenoyl-CoA + FADH2 (R03857, EC 1.3.8.7, 1.3.8.8, 1.3.99.-). Catalysed by acyl-CoA dehydrogenase: GTQ55_07035; long-chain-acyl-CoA dehydrogenase: GTQ55_02795; acyl-CoA dehydrogenase: GTQ55_09260.
(10) 2-trans-Dodecenoyl-CoA <=> (S)-3-Hydroxydodecanoyl-CoA. (S)-3-Hydroxydodecanoyl-CoA <=> 2-trans-Dodecenoyl-CoA + H2O (R04170, EC 4.2.1.17). Catalysed by 3-hydroxyacyl-CoA dehydrogenase / enoyl-CoA hydratase / 3-hydroxybutyryl-CoA epimerase: GTQ55_10550; 3-hydroxyacyl-CoA dehydrogenase / enoyl-CoA hydratase / 3-hydroxybutyryl-CoA epimerase / enoyl-CoA isomerase: fadB.
(11) (S)-3-Hydroxydodecanoyl-CoA <=> 3-Oxododecanoyl-CoA. (S)-3-Hydroxydodecanoyl-CoA + NAD+ <=> 3-Oxododecanoyl-CoA + NADH + H+ (R04741, EC 1.1.1.35). Catalysed by 3-hydroxyacyl-CoA dehydrogenase / enoyl-CoA hydratase / 3-hydroxybutyryl-CoA epimerase: GTQ55_10550; 3-hydroxyacyl-CoA dehydrogenase / enoyl-CoA hydratase / 3-hydroxybutyryl-CoA epimerase / enoyl-CoA isomerase: fadB.
(12) 3-Oxododecanoyl-CoA <=> Decanoyl-CoA + Acetyl-CoA. Decanoyl-CoA + Acetyl-CoA <=> CoA + 3-Oxododecanoyl-CoA (R04742, EC 2.3.1.16). Catalysed by acetyl-CoA acyltransferase: GTQ55_07065, fadA.
(13) Decanoyl-CoA => trans-Dec-2-enoyl-CoA. Decanoyl-CoA + FAD <=> trans-Dec-2-enoyl-CoA + FADH2 (R04754, EC 1.3.8.7, 1.3.8.8, 1.3.99.-). Catalysed by acyl-CoA dehydrogenase: GTQ55_07035; long-chain-acyl-CoA dehydrogenase: GTQ55_02795; acyl-CoA dehydrogenase: GTQ55_09260.
(14) trans-Dec-2-enoyl-CoA <=> (S)-Hydroxydecanoyl-CoA. (S)-Hydroxydecanoyl-CoA <=> trans-Dec-2-enoyl-CoA + H2O (R04744, EC 4.2.1.17). Catalysed by 3-hydroxyacyl-CoA dehydrogenase / enoyl-CoA hydratase / 3-hydroxybutyryl-CoA epimerase: GTQ55_10550; 3-hydroxyacyl-CoA dehydrogenase / enoyl-CoA hydratase / 3-hydroxybutyryl-CoA epimerase / enoyl-CoA isomerase: fadB.
(15) (S)-Hydroxydecanoyl-CoA <=> 3-Oxodecanoyl-CoA. Reaction R04743. No gene is listed for this step.
(16) 3-Oxodecanoyl-CoA <=> Octanoyl-CoA + Acetyl-CoA. Octanoyl-CoA + Acetyl-CoA <=> CoA + 3-Oxodecanoyl-CoA (R03778, EC 2.3.1.16). Catalysed by acetyl-CoA acyltransferase: GTQ55_07065, fadA.
(17) Octanoyl-CoA => trans-Oct-2-enoyl-CoA. Octanoyl-CoA + FAD <=> trans-Oct-2-enoyl-CoA + FADH2 (R03777, EC 1.3.8.7, 1.3.8.8, 1.3.99.-). Catalysed by acyl-CoA dehydrogenase: GTQ55_07035; long-chain-acyl-CoA dehydrogenase: GTQ55_02795; acyl-CoA dehydrogenase: GTQ55_09260.
(18) trans-Oct-2-enoyl-CoA <=> (S)-3-Hydroxyoctanoyl-CoA. (S)-3-Hydroxyoctanoyl-CoA <=> trans-Oct-2-enoyl-CoA + H2O (R04746, EC 4.2.1.17). Catalysed by 3-hydroxyacyl-CoA dehydrogenase / enoyl-CoA hydratase / 3-hydroxybutyryl-CoA epimerase: GTQ55_10550; 3-hydroxyacyl-CoA dehydrogenase / enoyl-CoA hydratase / 3-hydroxybutyryl-CoA epimerase / enoyl-CoA isomerase: fadB.
(19) (S)-3-Hydroxyoctanoyl-CoA <=> 3-Oxooctanoyl-CoA. (S)-3-Hydroxyoctanoyl-CoA + NAD+ <=> 3-Oxooctanoyl-CoA + NADH + H+ (R04745, EC 1.1.1.35). Catalysed by 3-hydroxyacyl-CoA dehydrogenase / enoyl-CoA hydratase / 3-hydroxybutyryl-CoA epimerase: GTQ55_10550; 3-hydroxyacyl-CoA dehydrogenase / enoyl-CoA hydratase / 3-hydroxybutyryl-CoA epimerase / enoyl-CoA isomerase: fadB.
(20) 3-Oxooctanoyl-CoA <=> Hexanoyl-CoA + Acetyl-CoA. Hexanoyl-CoA + Acetyl-CoA <=> CoA + 3-Oxooctanoyl-CoA (R04747, EC 2.3.1.16). Catalysed by acetyl-CoA acyltransferase: GTQ55_07065, fadA.
(21) Hexanoyl-CoA => trans-Hex-2-enoyl-CoA. Hexanoyl-CoA + FAD <=> trans-Hex-2-enoyl-CoA + FADH2 (R04751, EC 1.3.8.7, 1.3.8.8, 1.3.99.-). Catalysed by acyl-CoA dehydrogenase: GTQ55_07035; long-chain-acyl-CoA dehydrogenase: GTQ55_02795; acyl-CoA dehydrogenase: GTQ55_09260.
(22) trans-Hex-2-enoyl-CoA <=> (S)-Hydroxyhexanoyl-CoA. (S)-Hydroxyhexanoyl-CoA <=> trans-Hex-2-enoyl-CoA + H2O (R04749, EC 4.2.1.17). Catalysed by 3-hydroxyacyl-CoA dehydrogenase / enoyl-CoA hydratase / 3-hydroxybutyryl-CoA epimerase: GTQ55_10550; 3-hydroxyacyl-CoA dehydrogenase / enoyl-CoA hydratase / 3-hydroxybutyryl-CoA epimerase / enoyl-CoA isomerase: fadB.
(23) (S)-Hydroxyhexanoyl-CoA <=> 3-Oxohexanoyl-CoA. (S)-Hydroxyhexanoyl-CoA + NAD+ <=> 3-Oxohexanoyl-CoA + NADH + H+ (R04748, EC 1.1.1.35). Catalysed by 3-hydroxyacyl-CoA dehydrogenase / enoyl-CoA hydratase / 3-hydroxybutyryl-CoA epimerase: GTQ55_10550; 3-hydroxyacyl-CoA dehydrogenase / enoyl-CoA hydratase / 3-hydroxybutyryl-CoA epimerase / enoyl-CoA isomerase: fadB.
(24) 3-Oxohexanoyl-CoA <=> Butanoyl-CoA + Acetyl-CoA. Acetyl-CoA + Butanoyl-CoA <=> CoA + 3-Oxohexanoyl-CoA (R01177, EC 2.3.1.16, 2.3.1.9). Catalysed by acetyl-CoA C-acetyltransferase: GTQ55_07065, GTQ55_08295, GTQ55_10555, GTQ55_13185; acetyl-CoA acyltransferase: GTQ55_07065, fadA.
(25) Butanoyl-CoA <=> Crotonoyl-CoA. Butanoyl-CoA + FAD <=> FADH2 + Crotonoyl-CoA (R01175, EC 1.3.8.7, 1.3.99.-). Catalysed by acyl-CoA dehydrogenase: GTQ55_07035; acyl-CoA dehydrogenase: GTQ55_09260.
(26) Crotonoyl-CoA <=> (S)-3-Hydroxybutanoyl-CoA. (S)-3-Hydroxybutanoyl-CoA <=> Crotonoyl-CoA + H2O (R03026, EC 4.2.1.17). Catalysed by 3-hydroxyacyl-CoA dehydrogenase / enoyl-CoA hydratase / 3-hydroxybutyryl-CoA epimerase: GTQ55_10550; 3-hydroxyacyl-CoA dehydrogenase / enoyl-CoA hydratase / 3-hydroxybutyryl-CoA epimerase / enoyl-CoA isomerase: fadB.
(27) (S)-3-Hydroxybutanoyl-CoA <=> Acetoacetyl-CoA. (S)-3-Hydroxybutanoyl-CoA + NAD+ <=> Acetoacetyl-CoA + NADH + H+ (R01975, EC 1.1.1.35). Catalysed by 3-hydroxyacyl-CoA dehydrogenase / enoyl-CoA hydratase / 3-hydroxybutyryl-CoA epimerase: GTQ55_10550; 3-hydroxyacyl-CoA dehydrogenase / enoyl-CoA hydratase / 3-hydroxybutyryl-CoA epimerase / enoyl-CoA isomerase: fadB.
(28) Acetoacetyl-CoA <=> Acetyl-CoA. 2 Acetyl-CoA <=> CoA + Acetoacetyl-CoA (R00238, EC 2.3.1.16, 2.3.1.9). Catalysed by acetyl-CoA C-acetyltransferase: GTQ55_07065, GTQ55_08295, GTQ55_10555, GTQ55_13185; acetyl-CoA acyltransferase: GTQ55_07065, fadA.

[Reaction sequence 3 (genes listed for only part of it)]
(1) Acetyl-CoA => Malonyl-CoA. ATP + Acetyl-CoA + HCO3- <=> ADP + Orthophosphate + Malonyl-CoA (R00742, EC 6.4.1.2). Catalysed by acetyl-CoA carboxylase, biotin carboxylase subunit: accC (GTQ55_15990); acetyl-CoA carboxylase carboxyl transferase subunit alpha: GTQ55_06305; acetyl-CoA carboxylase carboxyl transferase subunit beta: GTQ55_11860; acetyl-CoA carboxylase biotin carboxyl carrier protein: GTQ55_15985.
(2) Malonyl-CoA => Malonyl-[acyl-carrier protein]. Malonyl-CoA + Acyl-carrier protein <=> CoA + Malonyl-[acyl-carrier protein] (R01626, EC 2.3.1.39). Catalysed by [acyl-carrier-protein] S-malonyltransferase: fabD (GTQ55_09420).
(3) From the substrate of step 1: Acetyl-CoA => Acetyl-[acyl-carrier protein]. Reaction R01624. No gene is listed for this step.
(4) Acetyl-[acyl-carrier protein] + Malonyl-[acyl-carrier protein] => Acetoacetyl-[acp]. Reaction R04355 (fabB, fabF), as in step 1 of reaction sequence 1.
  Alternative to steps 3-4: Acetyl-CoA + Malonyl-[acyl-carrier protein] => Acetoacetyl-[acp]. Acetyl-CoA + Malonyl-[acyl-carrier protein] <=> Acetoacetyl-[acp] + CoA + CO2 (R10707, EC 2.3.1.180). Catalysed by acetoacetyl-[acyl-carrier protein] synthase: GTQ55_07570.

[Further reactions]
  Hexadecanoic acid => Palmitoyl-CoA. ATP + Hexadecanoic acid + CoA <=> AMP + Palmitoyl-CoA + Diphosphate (R01280, EC 6.2.1.3). Catalysed by long-chain-fatty-acid---CoA ligase: GTQ55_06810, GTQ55_07420, GTQ55_12860, GTQ55_15535.
  Hexadecanoyl-[acp] => 3-Oxostearoyl-[acp]. Hexadecanoyl-[acp] + Malonyl-[acyl-carrier protein] <=> 3-Oxostearoyl-[acp] + Acyl-carrier protein + CO2 (R07762, EC 2.3.1.179, 2.3.1.41). Catalysed by 3-oxoacyl-[acyl-carrier-protein] synthase I: fabB; 3-oxoacyl-[acyl-carrier-protein] synthase II: fabF.
  3-Oxostearoyl-[acp] => (3R)-3-Hydroxyoctadecanoyl-[acyl-carrier protein]. 3-Oxostearoyl-[acp] + NADPH + H+ <=> (3R)-3-Hydroxyoctadecanoyl-[acyl-carrier protein] + NADP+ (R07763, EC 1.1.1.100). Catalysed by 3-oxoacyl-[acyl-carrier protein] reductase: GTQ55_05965, GTQ55_08280, fabG.
  (3R)-3-Hydroxyoctadecanoyl-[acyl-carrier protein] => (2E)-Octadecenoyl-[acp]. (3R)-3-Hydroxyoctadecanoyl-[acyl-carrier protein] <=> (2E)-Octadecenoyl-[acp] + H2O (R07764, EC 2.3.1.-, 4.2.1.-). Catalysed by 3-hydroxyacyl-[acyl-carrier-protein] dehydratase: fabZ.
  Links Stearoyl-CoA and Oleoyl-CoA. Stearoyl-CoA + 2 Ferrocytochrome b5 + Oxygen + 2 H+ <=> Oleoyl-CoA + 2 Ferricytochrome b5 + 2 H2O (R02222, EC 1.14.19.1). Catalysed by stearoyl-CoA desaturase (Delta-9 desaturase): GTQ55_13035.

Name of this pathway: Fatty acid metabolism - Microbulbifer hydrolyticus
KEGG pathway mhyd01212
Class: Pathway map

[Modules complete in this genome]
  beta-Oxidation, acyl-CoA synthesis (M00086)
  Fatty acid biosynthesis, initiation (M00082)
  Fatty acid biosynthesis, elongation (M00083)
  beta-Oxidation (M00087)
